Phosphatidylethanolamine Biosynthesis PE(16:1(9Z)/20:0) (SMP0082351, PW083369)

Organism: Bos taurus
Category: Metabolite Pathway / Metabolic
Propagated by homology from SMP0015183

Description
Phosphatidylethanolamines (PE) are a class of phospholipids that incorporate a phosphoric acid headgroup into a diacylglycerol backbone. They are the second most abundant phospholipid in eukaryotic cell membranes, and contrary to phosphatidylcholine, it is concentrated with phosphatidylserine in the cell membrane's inner leaflet. In the visualization, all enzymes that are dark green in colour are membrane-localized. The first pathway synthesizes phosphatidylethanolamine from ethanolamine via the Kennedy pathway. First, the cytosol-localized enzyme choline/ethanolamine kinase catalyzes the conversion of choline into phosphocholine. Second, choline-phosphate cytidylyltransferase, localized to the endoplasmic reticulum membrane, catalyzes the conversion of phosphocholine to CDP-choline. Last, choline/ethanolaminephosphotransferase catalyzes phosphatidylcholine biosynthesis from CDP-choline. It requires either magnesium or manganese ions as cofactors. Phosphatidylethanolamine is also synthesized from phosphatidylserine at the mitochondrial inner membrane by phosphatidylserine decarboxylase. Phosphatidylserine, itself, is synthesized using a base-exchange reaction with phosphatidylcholine. This reaction is catalyzed by phosphatidylserine synthase which is located in the endoplasmic reticulum membrane.

Steps
1. PC(16:1(9Z)/20:0) + L-Serine => Choline + PS(16:1(9Z)/20:0); catalysed by Phosphatidylserine synthase 1 (PTDSS1); EC 2.7.8.-
2. Transport: PS(16:1(9Z)/20:0) [Endoplasmic Reticulum Membrane] => PS(16:1(9Z)/20:0) [Mitochondrial Inner Membrane]
3. PS(16:1(9Z)/20:0) => PE(16:1(9Z)/20:0) + Carbon dioxide; catalysed by Phosphatidylserine decarboxylase proenzyme, mitochondrial (PISD)
4. Transport: PE(16:1(9Z)/20:0) [Endoplasmic Reticulum Membrane] => PE(16:1(9Z)/20:0) [Mitochondrial Inner Membrane]
5. Ethanolamine + Adenosine triphosphate => Adenosine diphosphate + Hydrogen Ion + O-Phosphoethanolamine; catalysed by Choline kinase alpha (CHKA); EC 2.7.1.82
6. Cytidine triphosphate + O-Phosphoethanolamine => CDP-Ethanolamine + Pyrophosphate; catalysed by Ethanolamine-phosphate cytidylyltransferase (PCYT2); EC 2.7.7.14
7. CDP-Ethanolamine + DG(16:1(9Z)/20:0/0:0) => Cytidine monophosphate + PE(16:1(9Z)/20:0); catalysed by Ethanolaminephosphotransferase 1 (SELENOI)

Linked pathways
Phosphatidylcholine Biosynthesis via PC(16:1(9Z)/20:0)

Proteins
Phosphatidylserine decarboxylase proenzyme, mitochondrial (PISD, Q58DH2); Ethanolamine-phosphate cytidylyltransferase (PCYT2, Q5EA75); Choline kinase alpha (CHKA, F1MI39); Phosphatidylserine synthase 1 (PTDSS1, Q2KHY9); Ethanolaminephosphotransferase 1 (SELENOI, Q17QM4)

Metabolites
Adenosine diphosphate; Adenosine triphosphate; CDP-Ethanolamine; Carbon dioxide; Choline; Cytidine monophosphate; Cytidine triphosphate; DG(16:1(9Z)/20:0/0:0); Ethanolamine; Hydrogen Ion; L-Serine; O-Phosphoethanolamine; PC(16:1(9Z)/20:0); PE(16:1(9Z)/20:0); PS(16:1(9Z)/20:0); Pyrophosphate

References
PMID 19393038, PMID 16305752, PMID 6859873